One subsystem of AGORA2 Staphylococcus aureus M1481, a genome-scale metabolic model of Staphylococcus aureus M1481, version 2.01: 17 reactions and 16 genes.

reaction | equation | compartment | EC | gene rule | PMID
ATP phosphoribosyltransferase | ATP + 5-Phospho-alpha-D-ribose 1-diphosphate => Diphosphate + 1-(5-Phosphoribosyl)-ATP | cytosol | 2.4.2.17 | 1158497.3.2146_2.peg | -
phosphoribosyl-ATP pyrophosphatase | Water + 1-(5-Phosphoribosyl)-ATP => proton + Diphosphate + 1-(5-Phosphoribosyl)-AMP | cytosol | 3.6.1.31 | 1158497.3.2138_5_4.peg | -
phosphoribosyl-AMP cyclohydrolase | Water + 1-(5-Phosphoribosyl)-AMP => 1-(5-Phosphoribosyl)-5-[(5-phosphoribosylamino)methylideneamino]imidazole-4-carboxamide | cytosol | 3.5.4.19 | 1158497.3.2138_5_4.peg | -
1-(5-phosphoribosyl)-5-[(5-phosphoribosylamino)methylideneamino)imidazole-4-carboxamide isomerase | 1-(5-Phosphoribosyl)-5-[(5-phosphoribosylamino)methylideneamino]imidazole-4-carboxamide <=> 5-[(5-phospho-1-deoxyribulos-1-ylamino)methylideneamino]-1-(5-phosphoribosyl)imidazole-4-carboxamide | cytosol | 5.3.1.16 | 1158497.3.2140_6.peg | -
Imidazole-glycerol-3-phosphate synthase | L-glutamine + 5-[(5-phospho-1-deoxyribulos-1-ylamino)methylideneamino]-1-(5-phosphoribosyl)imidazole-4-carboxamide => 5-Amino-1-(5-Phospho-D-ribosyl)imidazole-4-carboxamide + D-erythro-1-(Imidazol-4-yl)glycerol 3-phosphate + L-glutamate + proton | cytosol | 2.4.2.- | 1158497.3.2141_7.peg | -
imidazoleglycerol-phosphate dehydratase | D-erythro-1-(Imidazol-4-yl)glycerol 3-phosphate => Water + 3-(Imidazol-4-yl)-2-oxopropyl phosphate | cytosol | 4.2.1.19 | 1158497.3.2142_8.peg | -
Histidinol-phosphate aminotransferase (EC 2.6.1.9) | 2-Oxoglutarate + L-Histidinol phosphate <=> L-glutamate + 3-(Imidazol-4-yl)-2-oxopropyl phosphate | cytosol | 2.6.1.9 | UEA_RS14825 and UEA_RS05135 | -
histidinol-phosphatase | Water + L-Histidinol phosphate => L-Histidinol + hydrogenphosphate | cytosol | 3.1.3.15 | - | -
histidinol dehydrogenase | Water + L-Histidinol + 2 Nicotinamide adenine dinucleotide => 3 proton + L-histidine + 2 Nicotinamide adenine dinucleotide - reduced | cytosol | 1.1.1.23 | 1158497.3.2144_15.peg | -
Histidase | L-histidine => Ammonium + Urocanate | cytosol | 4.3.1.3 | UEA_RS15040 | -
Urocanase | Water + Urocanate => 4-Imidazolone-5-propanoate | cytosol | 4.2.1.49 | UEA_RS13125 | -
Imidazolonepropionase | 4-Imidazolone-5-propanoate + Water => N-Formimidoyl-L-glutamate + proton | cytosol | 3.5.2.7 | UEA_RS13120 | -
formimidoylglutamase | N-Formimidoyl-L-glutamate + Water + proton => Formamide + L-glutamate | cytosol | 3.5.3.8 | UEA_RS13140 | -
L-histidinol:NAD+ oxidoreductase | L-Histidinol + Nicotinamide adenine dinucleotide <=> proton + L-Histidinal + Nicotinamide adenine dinucleotide - reduced | cytosol | - | UEA_RS14830 | -
L-histidinal:NAD+ oxidoreductase | Water + L-Histidinal + Nicotinamide adenine dinucleotide => 2 proton + L-histidine + Nicotinamide adenine dinucleotide - reduced | cytosol | - | UEA_RS14830 | -
Imidazole Acetaldeyde Dehydrogenase | Water + imidazole-4-acetaldehyde + Nicotinamide adenine dinucleotide => 2 proton + imidazol-4-ylacetate + Nicotinamide adenine dinucleotide - reduced | cytosol | 1.2.1.3 | UEA_RS12105 or UEA_RS11210 | -
iad[c] amidohydrolase | Water + Indole-3-acetamide => indole-3-acetate + Ammonium | cytosol | 3.5.1.4 | UEA_RS11645 | -

Genes: 1158497.3.2146_2.peg, UEA_RS13140, UEA_RS15040, 1158497.3.2144_15.peg, UEA_RS14830, UEA_RS14825, UEA_RS05135, 1158497.3.2141_7.peg, 1158497.3.2142_8.peg, UEA_RS12105, UEA_RS11210, UEA_RS11645, UEA_RS13120, 1158497.3.2138_5_4.peg, 1158497.3.2140_6.peg, UEA_RS13125

Subsystem: Histidine metabolism